ethylene biosynthesis V (engineered) in an organism or community that the file does not name
Subsystem of output_orthofinder_from_IAI1 (PaulineGHG/aucomana), a genome-scale metabolic model of an organism or community that the file does not name. It holds 7 reactions and 10 genes.

- 2-phospho-D-glycerate ⇌ H2O + phosphoenolpyruvate in the cytosol. enolase, encoded by (EcHS_A1654) or (EcHS_A2923).
- phosphoenolpyruvate + hydrogencarbonate → phosphate + oxaloacetate in the cytosol. phosphoenolpyruvate carboxylase, encoded by EcHS_A4190.
- acetyl-CoA + H2O + oxaloacetate → citrate + CoA + H+ in the cytosol. 2-methylcitrate synthase, encoded by (EcHS_A0398) or (EcHS_A0768).
- citrate ⇌ cis-aconitate + H2O in the cytosol. aconitate hydratase 1, encoded by (EcHS_A1387) or (EcHS_A0122).
- cis-aconitate + H2O ⇌ D-threo-isocitrate in the cytosol. cis-aconitate hydratase, encoded by (EcHS_A1387) or (EcHS_A0122).
- D-threo-isocitrate + NADP+ ⇌ 2-oxoglutarate + CO2 + NADPH in the cytosol. isocitrate dehydrogenase, specific for NADP+; e14 prophage, encoded by EcHS_A1256.
- 2-phospho-D-glycerate ⇌ 3-phospho-D-glycerate in the cytosol. phosphoglycero mutase III, cofactor-independent, encoded by (EcHS_A3824) or (EcHS_A0809).

Genes: EcHS_A1654, EcHS_A2923, EcHS_A3824, EcHS_A0809, EcHS_A1387, EcHS_A0122, EcHS_A0398, EcHS_A0768, EcHS_A1256, EcHS_A4190